Model Exported from COBRA Toolbox (hongzhonglu/yeast_GEM_multi_omics_analysis): One carbon pool by folate
Organism: Saccharomyces cerevisiae S288C
5 reactions and 4 genes.

1. 5,10-methylenetetrahydrofolate reductase (NADPH) (r_0080)
   5,10-methylenetetrahydrofolate + H+ + NADPH => 5-methyltetrahydrofolate + NADP(+)  (cytoplasm)
   Genes: MET13 [YGL125W] or MET12 [YPL023C]
   Note: model.S(601,63) curated (PR #222)

2. methylenetetrahydrofolate dehydrogenase (NADP) (r_0732)
   5,10-methylenetetrahydrofolate + NADP(+) <=> 5,10-methenyl-THF + NADPH  (cytoplasm)
   Genes: ADE3 [YGR204W]

3. methenyltetrahydrofolate cyclohydrolase (r_0725)
   5,10-methenyl-THF + H2O <=> 10-formyl-THF + H+  (cytoplasm)
   Genes: ADE3 [YGR204W]

4. formate-tetrahydrofolate ligase (r_0446)
   ATP + formate + THF <=> 10-formyl-THF + ADP + phosphate  (cytoplasm)
   Genes: ADE3 [YGR204W]

5. methylenetetrahydrofolate dehydrogenase (NAD) (r_0731)
   5,10-methylenetetrahydrofolate + NAD => 5,10-methenyl-THF + NADH  (cytoplasm)
   Genes: MTD1 [YKR080W]